One subsystem of bin79.mdl (vicru93/Community-scale-metabolic-modelling-in-AD), a genome-scale metabolic model of an organism or community that the file does not name: 9 reactions and 6 genes.
The model file names no subsystems; reactions are grouped by the subsystem or pathway that their identifiers have in BiGG, VMH, KEGG or MetaCyc, so a group may be only a fragment of its pathway.

1. acyl-[acyl-carrier-protein] synthetase  (n-C16:1), EC 6.2.1.20
   ATP + ACP + hexadecenoate → PPi + AMP + 2 H+ + Hexadecenoyl-ACP  (cytosol)
   Genes: bin79.fa_assembly.RAST.CDS.217 or (bin79.fa_assembly.RAST.CDS.217 and bin79.fa_assembly.RAST.CDS.511 and bin79.fa_assembly.RAST.CDS.511_mRNA)

2. palmitate-[acyl-carrier-protein] ligase, EC 6.2.1.20
   ATP + Palmitate + ACP → PPi + AMP + 2 H+ + Palmitoyl-ACP  (cytosol)
   Genes: bin79.fa_assembly.RAST.CDS.217 or bin79.fa_assembly.RAST.CDS.217

3. acyl-[acyl-carrier-protein] synthetase  (n-C8:0), EC 6.2.1.20, 6.2.1.47
   ATP + octanoate + ACP → PPi + AMP + H+ + Octanoyl-ACP  (cytosol)
   Genes: bin79.fa_assembly.RAST.CDS.217 or bin79.fa_assembly.RAST.CDS.217

4. 3-hydroxyacyl-[acyl-carrier-protein] dehydratase (n-C12:1), EC 4.2.1.61
   (R)-3-hydroxy-cis-dodec-5-enoyl-[acyl-carrier protein] ⇌ H2O + trans-3-cis-5-dodecenoyl-[acyl-carrier protein]  (cytosol)
   Genes: bin79.fa_assembly.RAST.CDS.985

5. laurate-[acyl-carrier-protein] ligase, EC 6.2.1.20
   ATP + ddca + ACP → PPi + AMP + H+ + Dodecanoyl-ACP  (cytosol)
   Genes: bin79.fa_assembly.RAST.CDS.511 and bin79.fa_assembly.RAST.CDS.217 and bin79.fa_assembly.RAST.CDS.511_mRNA

6. 3-hydroxyacyl-[acyl-carrier-protein] dehydratase (n-C18:0), EC 4.2.1.61
   R-3-Hydroxyoctadecanoyl-acyl-carrierprotein- ⇌ H2O + trans-octadec-2-enoyl-[acyl-carrier protein]  (cytosol)
   Genes: bin79.fa_assembly.RAST.CDS.985

7. enoyl-[acyl-carrier-protein] reductase (NADH) (n-C18:0), EC 1.3.1.9
   NADH + H+ + trans-octadec-2-enoyl-[acyl-carrier protein] ⇌ NAD + Octadecanoyl-ACP  (cytosol)
   Genes: bin79.fa_assembly.RAST.CDS.525 and bin79.fa_assembly.RAST.CDS.525_mRNA

8. acyl-[acyl-carrier-protein] synthetase  (n-C14:1), EC 6.2.1.20
   ATP + ACP + tetradecenoate → PPi + AMP + 2 H+ + Tetradecenoyl-ACP  (cytosol)
   Genes: bin79.fa_assembly.RAST.CDS.511 and bin79.fa_assembly.RAST.CDS.511_mRNA

9. 3-hydroxyacyl-[acyl-carrier-protein] dehydratase (n-C14:1), EC 4.2.1.61
   (R)-3-hydroxy-cis-myristol-7-eoyl-[acyl-carrier protein] ⇌ H2O + trans-3-cis-7-myristoleoyl-[acyl-carrier protein]  (cytosol)
   Genes: bin79.fa_assembly.RAST.CDS.985

Subsystem: Cell Envelope Biosynthesis